Transport, extracellular in Staphylococcus aureus M0799 (part 1 of 2)
Subsystem of AGORA2 Staphylococcus aureus M0799, a genome-scale metabolic model of Staphylococcus aureus M0799, version 2.01. It holds 190 reactions and 149 genes.

1. 2-Oxobutanoate transport via proton symport, reversible (2OBUTt2r)
   2-Oxobutanoate [extracellular space] + H+ [extracellular space] ⇌ 2-Oxobutanoate [cytosol] + H+ [cytosol]

2. Acetaldehyde Reversible Transport (ACALDt)
   Acetaldehyde [extracellular space] ⇌ Acetaldehyde [cytosol]

3. N-Acetyl-D-glucosamine transport via PEP:Pyr PTS (ACGApts), EC 2.7.1.69
   N-acetyl-D-glucosamine [extracellular space] + Phosphoenolpyruvate [cytosol] → N-acetyl-D-glucosamine 6-phosphate(2-) [cytosol] + Pyruvate [cytosol]
   Genes: unknown gene and U3I_RS13265 and (U3I_RS17005 or U3I_RS09390) and (U3I_RS09390 or U3I_RS17005)

4. N-acetylneuraminic acid uptake via ABC transporter (ACNAMabc)
   N-acetylneuraminate [extracellular space] + ATP [cytosol] + H2O [cytosol] → N-acetylneuraminate [cytosol] + ADP [cytosol] + H+ [cytosol] + phosphate [cytosol]

5. R acetoin diffusion (ACTNdiff)
   (R)-Acetoin [extracellular space] ⇌ (R)-Acetoin [cytosol]

6. acetate transporter (ACtr)
   Acetate [extracellular space] ⇌ Acetate [cytosol]

7. Adenosine Transport Cnt3 (ADNCNT3tc)
   Adenosine [extracellular space] + H+ [extracellular space] ⇌ Adenosine [cytosol] + H+ [cytosol]
   Genes: U3I_RS10600

8. 2-oxoglutarate reversible transport via symport (AKGt2r)
   2-Oxoglutarate [extracellular space] + H+ [extracellular space] ⇌ 2-Oxoglutarate [cytosol] + H+ [cytosol]
   Genes: U3I_RS07880

9. L-alanyl-L-aspartate transport via ABC system (ALAASPabc)
   L-alanyl-L-aspartate [extracellular space] + ATP [cytosol] + H2O [cytosol] → ADP [cytosol] + L-alanyl-L-aspartate [cytosol] + H+ [cytosol] + phosphate [cytosol]
   Genes: (U3I_RS12805 or U3I_RS12825) or (U3I_RS12795 or U3I_RS12835) or (U3I_RS12800 or U3I_RS12820) or U3I_RS06765 or (U3I_RS12810 or U3I_RS09070 or U3I_RS12815)

10. L-alanyl-L-glutamine transport via ABC system (ALAGLNabc)
   L-alanyl-L-glutamine [extracellular space] + ATP [cytosol] + H2O [cytosol] → ADP [cytosol] + L-alanyl-L-glutamine [cytosol] + H+ [cytosol] + phosphate [cytosol]
   Genes: (U3I_RS12825 or U3I_RS12805) or (U3I_RS12795 or U3I_RS12835) or (U3I_RS12800 or U3I_RS12820) or U3I_RS06765 or (U3I_RS12815 or U3I_RS09070 or U3I_RS12810)

11. L-alanyl-L-glutamate transport via ABC system (ALAGLUabc)
   L-alanyl-L-glutamate [extracellular space] + ATP [cytosol] + H2O [cytosol] → ADP [cytosol] + L-alanyl-L-glutamate [cytosol] + H+ [cytosol] + phosphate [cytosol]
   Genes: (U3I_RS12805 or U3I_RS12825) or (U3I_RS12795 or U3I_RS12835) or (U3I_RS12820 or U3I_RS12800) or U3I_RS06765 or (U3I_RS12815 or U3I_RS12810 or U3I_RS09070)

12. L-alanylglycine transport via ABC system (ALAGLYabc)
   L-alanylglycine [extracellular space] + ATP [cytosol] + H2O [cytosol] → ADP [cytosol] + L-alanylglycine [cytosol] + H+ [cytosol] + phosphate [cytosol]
   Genes: (U3I_RS12825 or U3I_RS12805) or (U3I_RS12795 or U3I_RS12835) or (U3I_RS12800 or U3I_RS12820) or U3I_RS06765 or (U3I_RS09070 or U3I_RS12810 or U3I_RS12815)

13. L-alanyl-L-histidine transport via ABC system (ALAHISabc)
   L-alanyl-L-histidine [extracellular space] + ATP [cytosol] + H2O [cytosol] → ADP [cytosol] + L-alanyl-L-histidine [cytosol] + H+ [cytosol] + phosphate [cytosol]
   Genes: (U3I_RS12805 or U3I_RS12825) or (U3I_RS12835 or U3I_RS12795) or (U3I_RS12800 or U3I_RS12820) or U3I_RS06765 or (U3I_RS12815 or U3I_RS09070 or U3I_RS12810)

14. L-alanyl-L-leucine transport via ABC system (ALALEUabc)
   L-alanyl-L-leucine [extracellular space] + ATP [cytosol] + H2O [cytosol] → ADP [cytosol] + L-alanyl-L-leucine [cytosol] + H+ [cytosol] + phosphate [cytosol]
   Genes: (U3I_RS12805 or U3I_RS12825) or (U3I_RS12795 or U3I_RS12835) or (U3I_RS12820 or U3I_RS12800) or U3I_RS06765 or (U3I_RS12815 or U3I_RS09070 or U3I_RS12810)

15. Transport of Alanine via Pat4 (ALAPAT4te)
   L-alanine [extracellular space] ⇌ L-alanine [cytosol]
   Genes: 1158698.3.501.peg or 1158698.3.2528.peg

16. L-alanyl-L-threonine transport via ABC system (ALATHRabc)
   L-alanyl-L-threonine [extracellular space] + ATP [cytosol] + H2O [cytosol] → ADP [cytosol] + L-alanyl-L-threonine [cytosol] + H+ [cytosol] + phosphate [cytosol]
   Genes: (U3I_RS12805 or U3I_RS12825) or (U3I_RS12795 or U3I_RS12835) or (U3I_RS12820 or U3I_RS12800) or U3I_RS06765 or (U3I_RS12815 or U3I_RS12810 or U3I_RS09070)

17. L-alanine transport in via proton symport (ALAt2)
   L-alanine [extracellular space] + H+ [extracellular space] → L-alanine [cytosol] + H+ [cytosol]
   Genes: U3I_RS14980

18. Alanine-Sodium Symporter (ALAt4)
   L-alanine [extracellular space] + Sodium [extracellular space] → L-alanine [cytosol] + Sodium [cytosol]
   Genes: U3I_RS12920

19. arbutin transport via PEP:Pyr PTS (ARBTpts)
   Arbutin [extracellular space] + Phosphoenolpyruvate [cytosol] → Arbutin 6-phosphate [cytosol] + Pyruvate [cytosol]
   Genes: U3I_RS13265 and unknown genes

20. L-arabinose transport via ABC system (ARBabc), EC 3.6.3.17
   L-arabinose [extracellular space] + ATP [cytosol] + H2O [cytosol] → ADP [cytosol] + L-arabinose [cytosol] + H+ [cytosol] + phosphate [cytosol]
   Genes: U3I_RS08955

21. L-arginine transport via ABC system (ARGabc), EC 3.6.3.21
   L-arginine [extracellular space] + ATP [cytosol] + H2O [cytosol] → ADP [cytosol] + L-arginine [cytosol] + H+ [cytosol] + phosphate [cytosol]
   Genes: 1158698.3.2685_30.peg

22. Y+Lat2 Utilized Transport (r1667)
   L-arginine [extracellular space] + Ornithine [cytosol] ⇌ L-arginine [cytosol] + Ornithine [extracellular space]
   Genes: 1158698.3.1902.peg or 1158698.3.693.peg or 1158698.3.831.peg

23. arsenobetaine transport in via ABC system (ARSENBabc)
   Arsenobetaine [extracellular space] + ATP [cytosol] + H2O [cytosol] → ADP [cytosol] + Arsenobetaine [cytosol] + H+ [cytosol] + phosphate [cytosol]
   Genes: unknown gene and U3I_RS11590 and unknown gene

24. arsenobetaine transport in via proton symport (ARSENBt2)
   Arsenobetaine [extracellular space] + H+ [extracellular space] ⇌ Arsenobetaine [cytosol] + H+ [cytosol]
   Genes: U3I_RS05405 or U3I_RS14945

25. arsenite transport via diffusion (ASO3t)
   arsenite [extracellular space] ⇌ arsenite [cytosol]
   Genes: U3I_RS17230

26. Arsenate transport via permease (ASO4t)
   arsenate [extracellular space] ⇌ arsenate [cytosol]
   Genes: U3I_RS17230

27. L-aspartate reversible transport via proton symport (ASPt2r)
   L-aspartate [extracellular space] + H+ [extracellular space] ⇌ L-aspartate [cytosol] + H+ [cytosol]
   Genes: U3I_RS06355

28. Biotin transport via ABC system (BTNabc)
   ATP [cytosol] + Biotin [extracellular space] + H2O [cytosol] → ADP [cytosol] + Biotin [cytosol] + H+ [cytosol] + phosphate [cytosol]

29. Benzamide transport via proton symport (BZAMt2r)
   Benzamide [extracellular space] + H+ [extracellular space] ⇌ Benzamide [cytosol] + H+ [cytosol]

30. beta-glucuronidase reaction product export Benzoate (BZte)
   benzoate [cytosol] → benzoate [extracellular space]

31. Calcium transport via proton antiport, irreversible (CAt4i)
   calcium(2+) [extracellular space] + H+ [cytosol] → calcium(2+) [cytosol] + H+ [extracellular space]

32. cadmium transport out via ABC system (CD2abc1), EC 3.6.3.3, 3.6.3.46
   ATP [cytosol] + Cadmium [cytosol] + H2O [cytosol] → ADP [cytosol] + Cadmium [extracellular space] + H+ [cytosol] + phosphate [cytosol]
   Genes: U3I_RS07205

33. L-cysteinylglycine transport via ABC system (CGLYabc)
   ATP [cytosol] + L-cysteinylglycine [extracellular space] + H2O [cytosol] → ADP [cytosol] + L-cysteinylglycine [cytosol] + H+ [cytosol] + phosphate [cytosol]
   Genes: (U3I_RS12805 or U3I_RS12825) or (U3I_RS12835 or U3I_RS12795) or (U3I_RS12800 or U3I_RS12820) or U3I_RS06765 or (U3I_RS12810 or U3I_RS09070 or U3I_RS12815)

34. choline transport via ABC system (CHLabc)
   ATP [cytosol] + Choline [extracellular space] + H2O [cytosol] → ADP [cytosol] + Choline [cytosol] + H+ [cytosol] + phosphate [cytosol]
   Genes: (U3I_RS06670 and U3I_RS06665 and U3I_RS06660 and U3I_RS06675) or U3I_RS11595

35. choline transport via proton symport, reversible (CHLt2r)
   Choline [extracellular space] + H+ [extracellular space] ⇌ Choline [cytosol] + H+ [cytosol]
   Genes: U3I_RS07485

36. Choline ABC transport (CHOLabc)
   ATP [cytosol] + Choline sulfate [extracellular space] + H2O [cytosol] → ADP [cytosol] + Choline sulfate [cytosol] + H+ [cytosol] + phosphate [cytosol]
   Genes: U3I_RS06665 and U3I_RS06670 and U3I_RS06660 and U3I_RS06675

37. CO2 Transporter via Diffusion (CO2t)
   CO2 [extracellular space] ⇌ CO2 [cytosol]

38. cobalt transport in/out via permease (no H+) (COBALTt5)
   Co2+ [cytosol] ⇌ Co2+ [extracellular space]
   Genes: U3I_RS06175 or U3I_RS06325

39. L-carnitine transport via ABC system (CRNabc)
   ATP [cytosol] + L-Carnitine [extracellular space] + H2O [cytosol] → ADP [cytosol] + L-Carnitine [cytosol] + H+ [cytosol] + phosphate [cytosol]
   Genes: U3I_RS06675 and U3I_RS06660 and U3I_RS06665 and U3I_RS06670

40. Crotono-betaine ABC transport (CTBTabc)
   ATP [cytosol] + crotonobetaine [extracellular space] + H2O [cytosol] → ADP [cytosol] + crotonobetaine [cytosol] + H+ [cytosol] + phosphate [cytosol]
   Genes: unknown genes and U3I_RS11590

41. L-cysteine transport via ABC system (CYSabc), EC 3.6.3.21
   ATP [cytosol] + L-cysteine [extracellular space] + H2O [cytosol] → ADP [cytosol] + L-cysteine [cytosol] + H+ [cytosol] + phosphate [cytosol]
   Genes: U3I_RS06505

42. cytidine transport in via proton symport (CYTDt2)
   Cytidine [extracellular space] + H+ [extracellular space] → Cytidine [cytosol] + H+ [cytosol]
   Genes: U3I_RS10600

43. Cytidine Transport in via Sodium Symport (CYTDt4)
   Cytidine [extracellular space] + Sodium [extracellular space] → Cytidine [cytosol] + Sodium [cytosol]
   Genes: U3I_RS09615

44. diacetyl transport out via proton antiport (DACTt3)
   Diacetyl [cytosol] + H+ [extracellular space] → Diacetyl [extracellular space] + H+ [cytosol]

45. deoxyadenosine transport in via proton symport reversible (DADNt2r)
   2-deoxyadenosine [extracellular space] + H+ [extracellular space] ⇌ 2-deoxyadenosine [cytosol] + H+ [cytosol]
   Genes: U3I_RS10600 and unknown gene

46. D-Alanine Transport via Proton Symport (DALAt2r)
   D-alanine [extracellular space] + H+ [extracellular space] ⇌ D-alanine [cytosol] + H+ [cytosol]
   Genes: (U3I_RS06625 or U3I_RS16860) or U3I_RS14980 or (unknown gene and (U3I_RS06625 or U3I_RS16860))

47. deoxycytidine transport in via proton symport reversible (DCYTt2r)
   Deoxycytidine [extracellular space] + H+ [extracellular space] ⇌ Deoxycytidine [cytosol] + H+ [cytosol]
   Genes: U3I_RS10600

48. Gemcitabine (2,2-difluorodeoxycytidine) Purine nucleoside ABC transporter (DFDCYTDabc)
   ATP [cytosol] + Gemcitabine [extracellular space] + H2O [cytosol] → ADP [cytosol] + Gemcitabine [cytosol] + H+ [cytosol] + phosphate [cytosol]

49. 2,2-Difluorodeoxyuridine export (DFDURIte)
   2,2-Difluorodeoxyuridine [cytosol] → 2,2-Difluorodeoxyuridine [extracellular space]

50. deoxyguanosine transport in via proton symport (DGSNt2)
   Deoxyguanosine [extracellular space] + H+ [extracellular space] → Deoxyguanosine [cytosol] + H+ [cytosol]
   Genes: U3I_RS10600

51. deoxyinosine transport in via proton symport (DINSt2)
   Deoxyinosine [extracellular space] + H+ [extracellular space] → Deoxyinosine [cytosol] + H+ [cytosol]
   Genes: U3I_RS10600

52. Deoxyribose transport via ABC system (DRIBabc)
   ATP [cytosol] + 2-deoxy-D-ribose [extracellular space] + H2O [cytosol] → ADP [cytosol] + 2-deoxy-D-ribose [cytosol] + H+ [cytosol] + phosphate [cytosol]
   Genes: unknown gene and U3I_RS09410 and unknown genes

53. d_Serine transport via proton symport (DSERt2r)
   H+ [extracellular space] + D-serine [extracellular space] ⇌ H+ [cytosol] + D-serine [cytosol]
   Genes: U3I_RS06625 or U3I_RS16860

54. deoxyuridine transport in via proton symport (DURIt2)
   Deoxyuridine [extracellular space] + H+ [extracellular space] → Deoxyuridine [cytosol] + H+ [cytosol]
   Genes: U3I_RS10600

55. D-Lactate Transport via Proton Symport (D_LACt2)
   H+ [extracellular space] + D-lactate [extracellular space] ⇌ H+ [cytosol] + D-lactate [cytosol]

56. ethanol reversible transport via proton symport (ETOHt2r)
   Ethanol [extracellular space] + H+ [extracellular space] ⇌ Ethanol [cytosol] + H+ [cytosol]

57. Fucose 1-phosphate transport via phosphate antiport (F1PPt)
   L-Fucose 1-phosphate [extracellular space] + 2 phosphate [cytosol] ⇌ L-Fucose 1-phosphate [cytosol] + 2 phosphate [extracellular space]
   Genes: U3I_RS08995

58. iron (II) transport via ABC system (FE2abc)
   ATP [cytosol] + Fe2+ [extracellular space] + H2O [cytosol] → ADP [cytosol] + Fe2+ [cytosol] + H+ [cytosol] + phosphate [cytosol]
   Genes: U3I_RS07330 or U3I_RS07170

59. iron (III) transport via ABC system (FE3abc), EC 3.6.3.30
   ATP [cytosol] + Fe3+ [extracellular space] + H2O [cytosol] → ADP [cytosol] + Fe3+ [cytosol] + H+ [cytosol] + phosphate [cytosol]

60. iron III transport (FE3t4)
   Fe3+ [extracellular space] → Fe3+ [cytosol]
   Genes: U3I_RS09765 and U3I_RS09760

61. Ferrichrome transport via ABC module (FECRMabc)
   ATP [cytosol] + Ferrichrome [extracellular space] + H2O [cytosol] → ADP [cytosol] + Ferrichrome [cytosol] + H+ [cytosol] + phosphate [cytosol]
   Genes: ((U3I_RS11650 or U3I_RS11645) and U3I_RS11655 and U3I_RS11660) or (U3I_RS11225 and unknown genes or (U3I_RS05355 and U3I_RS05360) or (U3I_RS08470 or U3I_RS13040 or U3I_RS05365)

62. iron (III) dicitrate transport via ABC system (FEDCabc)
   ATP [cytosol] + 2 Citrate [extracellular space] + Fe3+ [extracellular space] + H2O [cytosol] → ADP [cytosol] + 2 Citrate [cytosol] + Fe3+ [cytosol] + H+ [cytosol] + phosphate [cytosol]
   Genes: U3I_RS11040

63. Folate Transport by ABCa11 (FOLABCCte)
   ATP [cytosol] + Folate [cytosol] + H2O [cytosol] → ADP [cytosol] + Folate [extracellular space] + H+ [cytosol] + phosphate [cytosol]
   Genes: 1158698.3.287_27.peg

64. formate transport in via proton symport (FORt2r)
   Formate [extracellular space] + H+ [extracellular space] ⇌ Formate [cytosol] + H+ [cytosol]
   Genes: U3I_RS06450 or U3I_RS09580

65. D-fructose transport via PEP:Pyr PTS (FRUpts)
   D-Fructose [extracellular space] + Phosphoenolpyruvate [cytosol] → D-Fructose 1-phosphate [cytosol] + Pyruvate [cytosol]
   Genes: U3I_RS11485 and U3I_RS11485 and U3I_RS13265 and U3I_RS11485 and unknown gene

66. Glucose-6-phosphate transport via phosphate antiport (G6Pt6_2)
   D-Glucose 6-phosphate [extracellular space] + 2 phosphate [cytosol] → D-Glucose 6-phosphate [cytosol] + 2 phosphate [extracellular space]
   Genes: U3I_RS08995

67. Galactitol transport via PEP:Pyr PTS (GALTpts)
   galactitol [extracellular space] + Phosphoenolpyruvate [cytosol] → Galactitol 1-phosphate [cytosol] + Pyruvate [cytosol]
   Genes: (U3I_RS09120 or U3I_RS09300) and U3I_RS13265 and (U3I_RS09115 or U3I_RS09295) and unknown gene and (U3I_RS09290 or U3I_RS09110)

68. D-galactose transport via ABC system (GALabc), EC 3.6.3.17
   ATP [cytosol] + D-Galactose [extracellular space] + H2O [cytosol] → ADP [cytosol] + D-Galactose [cytosol] + H+ [cytosol] + phosphate [cytosol]

69. D-glucosamine transport via PEP:Pyr PTS (GAMpts)
   D-Glucosamine [extracellular space] + Phosphoenolpyruvate [cytosol] → D-Glucosamine 6-phosphate [cytosol] + Pyruvate [cytosol]
   Genes: U3I_RS13265 and unknown gene

70. gbbtn[c] ABC transport (GBBTNabc)
   ATP [cytosol] + gamma-butyrobetaine [extracellular space] + H2O [cytosol] → ADP [cytosol] + gamma-butyrobetaine [cytosol] + H+ [cytosol] + phosphate [cytosol]
   Genes: unknown genes and U3I_RS11590

71. D-gluconate transport via proton symport, reversible (GLCNt2r)
   D-gluconate [extracellular space] + H+ [extracellular space] ⇌ D-gluconate [cytosol] + H+ [cytosol]
   Genes: U3I_RS06940

72. D-glucose transport via ABC system (GLCabc), EC 3.6.3.17
   ATP [cytosol] + D-glucose [extracellular space] + H2O [cytosol] → ADP [cytosol] + D-glucose [cytosol] + H+ [cytosol] + phosphate [cytosol]
   Genes: U3I_RS08955

73. D-glucose transport via PEP:Pyr PTS (GLCpts)
   D-glucose [extracellular space] + Phosphoenolpyruvate [cytosol] → D-Glucose 6-phosphate [cytosol] + Pyruvate [cytosol]
   Genes: ((U3I_RS08835 or U3I_RS07110) and (U3I_RS07110 or U3I_RS15300 or U3I_RS08835) and (U3I_RS08835 or U3I_RS07110)) or (U3I_RS13265 and (U3I_RS07110 or U3I_RS15300 or U3I_RS08835) and (U3I_RS07110 or U3I_RS08835) and (U3I_RS08835 or U3I_RS07110) and unknown gene) or (U3I_RS09095 and U3I_RS09095)

74. L-glutamine transport via ABC system (GLNabc), EC 3.6.3.21
   ATP [cytosol] + L-glutamine [extracellular space] + H2O [cytosol] → ADP [cytosol] + L-glutamine [cytosol] + H+ [cytosol] + phosphate [cytosol]
   Genes: 1158698.3.2684_24.peg

75. L-glutamate transport via ABC system (GLUabc), EC 3.6.3.21
   ATP [cytosol] + L-glutamate [extracellular space] + H2O [cytosol] → ADP [cytosol] + L-glutamate [cytosol] + H+ [cytosol] + phosphate [cytosol]
   Genes: U3I_RS17675

76. L-glutamate transport via proton symport, reversible (GLUt2r)
   L-glutamate [extracellular space] + H+ [extracellular space] ⇌ L-glutamate [cytosol] + H+ [cytosol]
   Genes: U3I_RS06355

77. Glycyl-L-asparagine transport via ABC system (GLYASNabc)
   ATP [cytosol] + Glycyl-L-asparagine [extracellular space] + H2O [cytosol] → ADP [cytosol] + Glycyl-L-asparagine [cytosol] + H+ [cytosol] + phosphate [cytosol]
   Genes: (U3I_RS12805 or U3I_RS12825) or (U3I_RS12795 or U3I_RS12835) or (U3I_RS12820 or U3I_RS12800) or U3I_RS06765 or (U3I_RS12815 or U3I_RS12810 or U3I_RS09070)

78. Glycyl-L-aspartate transport via ABC system (GLYASPabc)
   ATP [cytosol] + Glycyl-L-aspartate [extracellular space] + H2O [cytosol] → ADP [cytosol] + Glycyl-L-aspartate [cytosol] + H+ [cytosol] + phosphate [cytosol]
   Genes: (U3I_RS12805 or U3I_RS12825) or (U3I_RS12795 or U3I_RS12835) or (U3I_RS12820 or U3I_RS12800) or U3I_RS06765 or (U3I_RS12810 or U3I_RS09070 or U3I_RS12815)

79. Glycine betaine transport via ABC system (GLYBabc)
   ATP [cytosol] + glycine betaine [extracellular space] + H2O [cytosol] → ADP [cytosol] + glycine betaine [cytosol] + H+ [cytosol] + phosphate [cytosol]
   Genes: (U3I_RS11590 and unknown genes or U3I_RS11590

80. Glycine betaine transport via proton symport, reversible (GLYBt2r)
   glycine betaine [extracellular space] + H+ [extracellular space] ⇌ glycine betaine [cytosol] + H+ [cytosol]
   Genes: U3I_RS05405 or U3I_RS14945

81. glycerol-3-phosphate transport in via proton symport irreversible (GLYC3Pti)
   Glycerol 3-phosphate [extracellular space] + H+ [extracellular space] → Glycerol 3-phosphate [cytosol] + H+ [cytosol]
   Genes: U3I_RS09730

82. Gly-Cys ABC transporter (GLYCYSabc)
   ATP [cytosol] + Gly-Cys [extracellular space] + H2O [cytosol] → ADP [cytosol] + Gly-Cys [cytosol] + H+ [cytosol] + phosphate [cytosol]
   Genes: (U3I_RS12805 or U3I_RS12825) or (U3I_RS12795 or U3I_RS12835) or (U3I_RS12820 or U3I_RS12800) or U3I_RS06765 or (U3I_RS12815 or U3I_RS09070 or U3I_RS12810)

83. Glycerol Transport via Channel (GLYCt)
   Glycerol [cytosol] ⇌ Glycerol [extracellular space]
   Genes: U3I_RS14690

84. Glycyl-L-glutamine transport via ABC system (GLYGLNabc)
   ATP [cytosol] + Glycyl-L-glutamine [extracellular space] + H2O [cytosol] → ADP [cytosol] + Glycyl-L-glutamine [cytosol] + H+ [cytosol] + phosphate [cytosol]
   Genes: (U3I_RS12825 or U3I_RS12805) or (U3I_RS12835 or U3I_RS12795) or (U3I_RS12820 or U3I_RS12800) or U3I_RS06765 or (U3I_RS12815 or U3I_RS12810 or U3I_RS09070)

85. Glycyl-L-glutamate transport via ABC system (GLYGLUabc)
   ATP [cytosol] + Glycyl-L-glutamate [extracellular space] + H2O [cytosol] → ADP [cytosol] + Glycyl-L-glutamate [cytosol] + H+ [cytosol] + phosphate [cytosol]
   Genes: (U3I_RS12825 or U3I_RS12805) or (U3I_RS12835 or U3I_RS12795) or (U3I_RS12820 or U3I_RS12800) or U3I_RS06765 or (U3I_RS12815 or U3I_RS12810 or U3I_RS09070)

86. Transport of Glycylleucine by the Apical Pept1 Amino Acid Transporters (GLYLEUPEPT1tc)
   Glycylleucine [extracellular space] + H+ [extracellular space] → Glycylleucine [cytosol] + H+ [cytosol]
   Genes: (U3I_RS12805 or U3I_RS12825) or (U3I_RS12835 or U3I_RS12795) or (U3I_RS12820 or U3I_RS12800) or U3I_RS06765 or (U3I_RS12815 or U3I_RS12810 or U3I_RS09070)

87. Glycyl-L-methionine transport via ABC system (GLYMETabc)
   ATP [cytosol] + Glycyl-L-methionine [extracellular space] + H2O [cytosol] → ADP [cytosol] + Glycyl-L-methionine [cytosol] + H+ [cytosol] + phosphate [cytosol]
   Genes: (U3I_RS12825 or U3I_RS12805) or (U3I_RS12835 or U3I_RS12795) or (U3I_RS12820 or U3I_RS12800) or U3I_RS06765 or (U3I_RS12815 or U3I_RS09070 or U3I_RS12810)

88. Glycyl-L-phenylalanine transport via ABC system (GLYPHEabc)
   ATP [cytosol] + Glycylphenylalanine [extracellular space] + H2O [cytosol] → ADP [cytosol] + Glycylphenylalanine [cytosol] + H+ [cytosol] + phosphate [cytosol]
   Genes: (U3I_RS12805 or U3I_RS12825) or (U3I_RS12835 or U3I_RS12795) or (U3I_RS12820 or U3I_RS12800) or U3I_RS06765 or (U3I_RS12815 or U3I_RS09070 or U3I_RS12810)